One subsystem of AGORA2 Bacteroides sp 2 1 7, a genome-scale metabolic model of Bacteroides sp 2 1 7, version 2.01: 30 reactions and 11 genes.

1. 3-deoxy-D-manno-octulosonic-acid 8-phosphate synthease, reversible, EC 2.5.1.55
   D-Arabinose 5-phosphate + H2O + Phosphoenolpyruvate <=> 3-Deoxy-D-manno-octulosonate 8-phosphate + phosphate  (cytosol)
   Genes: 457388.5.peg.3670

2. 3-deoxy-manno-octulosonate-8-phosphatase, EC 3.1.3.45
   H2O + 3-Deoxy-D-manno-octulosonate 8-phosphate => 3-Deoxy-D-manno-2-octulosonate + phosphate  (cytosol)
   Genes: 457388.5.peg.3776

3. 3-deoxy-manno-octulosonate cytidylyltransferase, EC 2.7.7.38
   CTP + 3-Deoxy-D-manno-2-octulosonate => CMP-3-deoxy-D-manno-octulosonate + Diphosphate  (cytosol)
   Genes: 457388.5.peg.2857 or 457388.5.peg.3473

4. 3-deoxy-D-manno-octulosonic acid transferase, EC 2.4.99.13
   CMP-3-deoxy-D-manno-octulosonate + KDO-lipid IV(A) <=> CMP + H+ + KDO(2)-lipid IV(A)  (cytosol)
   Genes: 457388.5.peg.2371

5. Endotoxin Synthesis (lauroyl transferase), EC 2.3.1.-
   Dodecanoyl-ACP (n-C12:0ACP) + KDO(2)-lipid IV(A) => acyl carrier protein + KDO(2)-lipid IV(A) with laurate  (cytosol)
   Genes: 457388.5.peg.4185

6. Endotoxin Synthesis (myristoyl transferase), EC 2.3.1.-
   KDO(2)-lipid IV(A) with laurate + Myristoyl-ACP (n-C14:0ACP) => acyl carrier protein + KDO(2)-lipid (A)  (cytosol)

7. heptosyltransferase I (LPS core synthesis), EC 2.4.1.-
   ADP-L-glycero-D-manno-heptose + KDO(2)-lipid (A) => ADP + H+ + heptosyl-kdo2-lipidA  (cytosol)

8. heptosyltransferase II (LPS core synthesis), EC 2.4.1.-
   ADP-L-glycero-D-manno-heptose + heptosyl-kdo2-lipidA => ADP + H+ + heptosyl-heptosyl-kdo2-lipidA  (cytosol)

9. LPS heptose kinase I (LPS core synthesis), EC 2.7.1.166
   ATP + heptosyl-heptosyl-kdo2-lipidA => ADP + H+ + phospho-heptosyl-heptosyl-kdo2-lipidA  (cytosol)

10. heptosyltransferase III (LPS core synthesis), EC 2.4.1.-
   ADP-L-glycero-D-manno-heptose + phospho-heptosyl-heptosyl-kdo2-lipidA => ADP + H+ + heptosyl-phospho-heptosyl-heptosyl-kdo2-lipidA  (cytosol)

11. LPS heptose kinase II (LPS core synthesis), EC 2.7.1.167
   ATP + heptosyl-phospho-heptosyl-heptosyl-kdo2-lipidA => ADP + H+ + phospho-heptosyl-phospho-heptosyl-heptosyl-kdo2-lipidA  (cytosol)

12. 3-deoxy-D-manno-octulosonic acid transferase III (LPS core biosynthesis), EC 2.4.99.12
   CMP-3-deoxy-D-manno-octulosonate + phospho-heptosyl-phospho-heptosyl-heptosyl-kdo2-lipidA => CMP + H+ + kdo-phospho-heptosyl-phospho-heptosyl-heptosyl-kdo2-lipidA  (cytosol)

13. rhamnosyltransferase I (LPS core biosynthesis), EC 2.4.1.-
   dTDP-L-rhamnose + kdo-phospho-heptosyl-phospho-heptosyl-heptosyl-kdo2-lipidA => dTDP + H+ + inner core oligosaccharide lipid A (E coli)  (cytosol)

14. glucosyltransferase I (LPS core synthesis), EC 2.4.1.-
   inner core oligosaccharide lipid A (E coli) + UDPglucose => glucosyl-inner core oligosaccharide lipid A + H+ + UDP  (cytosol)

15. galactosyltransferase I (LPS core synthesis), EC 2.4.1.-
   glucosyl-inner core oligosaccharide lipid A + UDPglucose => galactosyl-glucosyl-inner core oligosaccharide lipid A + H+ + UDP  (cytosol)

16. glucosyltransferase II (LPS core synthesis), EC 2.4.1.-
   galactosyl-glucosyl-inner core oligosaccharide lipid A + UDPglucose => glucosyl-galactosyl-glucosyl-inner core oligosaccharide lipid A + H+ + UDP  (cytosol)

17. glucosyltransferase III (LPS core synthesis), EC 2.4.1.-
   glucosyl-galactosyl-glucosyl-inner core oligosaccharide lipid A + UDPglucose => glucosyl-glucosyl-galactosyl-glucosyl-inner core oligosaccharide lipid A + H+ + UDP  (cytosol)

18. heptosyltransferase IV (LPS core synthesis), EC 2.4.1.56
   ADP-L-glycero-D-manno-heptose + glucosyl-glucosyl-galactosyl-glucosyl-inner core oligosaccharide lipid A => ADP + core oligosaccharide lipid A + H+  (cytosol)

19. 3-deoxy-D-manno-octulosonic acid transferase, EC 2.4.99.12
   CMP-3-deoxy-D-manno-octulosonate + 2,3,23-Tetrakis(beta-hydroxymyristoyl)-D-glucosaminyl-1,6-beta-D-glucosamine 1,4-bisphosphate => CMP + H+ + KDO-lipid IV(A)  (cytosol)
   Genes: 457388.5.peg.2371

20. sedoheptulose 7-phosphate isomerase (reversible), EC 5.3.1.-
   Sedoheptulose 7-phosphate <=> D-Glycero-D-manno-heptose 7-phosphate  (cytosol)

21. D-glycero-D-manno-heptose 7-phosphate kinase, EC 2.7.1.167, 2.7.7.70
   ATP + D-Glycero-D-manno-heptose 7-phosphate => ADP + D-Glycero-D-manno-heptose 1,7-bisphosphate + H+  (cytosol)

22. D-glycero-D-manno-heptose 1,7-bisphosphate phosphatase, EC 3.1.3.82, 3.1.3.83
   D-Glycero-D-manno-heptose 1,7-bisphosphate + H2O => D-Glycero-D-manno-heptose 1-phosphate + phosphate  (cytosol)

23. D-glycero-D-manno-hepose 1-phosphate adenyltransferase, EC 2.7.1.167, 2.7.7.70
   ATP + D-Glycero-D-manno-heptose 1-phosphate + H+ => ADP-D-glycero-D-manno-heptose + Diphosphate  (cytosol)

24. ADP-D-glycero-D-manno-heptose epimerase, EC 5.1.3.20
   ADP-D-glycero-D-manno-heptose => ADP-L-glycero-D-manno-heptose  (cytosol)

25. dTDP-4-dehydrorhamnose reductase, reversible, EC 1.1.1.133
   dTDP-4-dehydro-6-deoxy-L-mannose(2-) + H+ + NADPH <=> dTDP-L-rhamnose + NADP+  (cytosol)
   Genes: 457388.5.peg.3369

26. UDP-3-O-acetylglucosamine deacetylase, EC 3.5.1.108
   H2O + UDP-3-O-(3-hydroxytetradecanoyl)-N-acetylglucosamine => Acetate + UDP-3-O-(3-hydroxytetradecanoyl)-D-glucosamine  (cytosol)

27. UDP-3-O-(3-hydroxymyristoyl)glucosamine acyltransferase, EC 2.3.1.191
   (R)-3-Hydroxytetradecanoyl-[acyl-carrier protein] + UDP-3-O-(3-hydroxytetradecanoyl)-D-glucosamine => acyl carrier protein + H+ + UDP-2,3-bis(3-hydroxytetradecanoyl)glucosamine  (cytosol)
   Genes: 457388.5.peg.2170

28. Lipid A disaccaride synthase, EC 2.4.1.182
   2,3-Bis(3-hydroxytetradecanoyl)-beta-D-glucosaminyl 1-phosphate + UDP-2,3-bis(3-hydroxytetradecanoyl)glucosamine => H+ + Lipid A Disaccharide + UDP  (cytosol)
   Genes: 457388.5.peg.3478

29. Tetraacyldisaccharide 4kinase, EC 2.7.1.130
   ATP + Lipid A Disaccharide => ADP + H+ + 2,3,23-Tetrakis(beta-hydroxymyristoyl)-D-glucosaminyl-1,6-beta-D-glucosamine 1,4-bisphosphate  (cytosol)
   Genes: 457388.5.peg.6

30. UDP-sugar hydrolase, EC 3.6.1.45
   H2O + UDP-2,3-bis(3-hydroxytetradecanoyl)glucosamine => 2 H+ + 2,3-Bis(3-hydroxytetradecanoyl)-beta-D-glucosaminyl 1-phosphate + UMP  (cytosol)
   Genes: 457388.5.peg.3434

Subsystem: Lipopolysaccharide biosynthesis